One subsystem of I48 (AGStecher/OMM12-Resource), a genome-scale metabolic model of Bacteroides caecimuris: 6 reactions and 5 genes.

- D-Mannonate → H2O + 2-keto-3-deoxygluconate in the cytosol. D-mannonate hydro-lyase (EC 4.2.1.8), encoded by QQR17049_1 or QQR18029_1. MetaNetX MNXR101679.
- ATP + 2-keto-3-deoxygluconate → H+ + ADP + 2-Keto-3-deoxy-6-phosphogluconate in the cytosol. ATP:2-dehydro-3-deoxy-D-gluconate 6-phosphotransferase (EC 2.7.1.178, 2.7.1.45), encoded by QQR17208_1. MetaNetX MNXR97216.
- 2-Keto-3-deoxy-6-phosphogluconate ⇌ Pyruvate + Glyceraldehyde3-phosphate in the cytosol. 2-dehydro-3-deoxy-D-gluconate-6-phosphate D-glyceraldehyde-3-phosphate-lyase (EC 4.1.2.55, 4.1.2.14), no gene assigned. KEGG R05605; MetaNetX MNXR97897.
- 2-Dehydro-3-deoxy-D-galactonate 6-phosphate ⇌ Pyruvate + Glyceraldehyde3-phosphate in the cytosol. 2-dehydro-3-deoxy-D-galactonate-6-phosphate D-glyceraldehyde-3-phosphate-lyase (pyruvate-forming) (EC 4.1.2.55, 4.1.2.14), no gene assigned. KEGG R01064; MetaNetX MNXR97220.
- (2R)-2-hydroxy-4-oxopentanedioate ⇌ Pyruvate + Glyoxalate in the cytosol. D-4-Hydroxy-2-oxoglutarate glyoxylate-lyase (EC 4.1.2.55, 4.1.2.14), encoded by QQR16823_1 or QQR16829_1.
- ATP + 2-keto-3-deoxygluconate → H+ + ADP + 2-Dehydro-3-deoxy-D-galactonate 6-phosphate in the cytosol. ATP:2-dehydro-3-deoxy-D-gluconate 6-phosphotransferase (EC 2.7.1.178, 2.7.1.45), encoded by QQR17208_1.

Genes: QQR17208_1, QQR17049_1, QQR18029_1, QQR16823_1, QQR16829_1

Subsystem: D-fructuronate degradation